Organism: Homo sapiens
Category: Metabolite Pathway / Metabolic

Summary:
A triglyceride (TG, triacylglycerol, TAG, or triacylglyceride) is an ester derived from glycerol and three fatty acids. Triglycerides are the main constituents of body fat in humans and other animals, as well as vegetable fat. They are also present in the blood to enable the bidirectional transference of adipose fat and blood glucose from the liver, and are a major component of human skin oils. (Wikipedia) De novo biosynthesis of triglycerides is also known as the phosphatidic acid pathway, and it is mainly associated with the liver and adipose tissue. All membrane-localized enzymes are coloured dark green in the image. First, dihydroxyacetone phosphate (or glycerone phosphate) from glycolysis is used by the cytosolic enzyme glycerol-3-phosphate dehydrogenase [NAD(+)] to synthesize sn-glycerol 3-phosphate. Second, the mitochondrial outer membrane enzyme glycerol-3-phosphate acyltransferase esterifies an acyl-group to the sn-1 position of sn-glycerol 3-phosphate to form 1-acyl-sn-glycerol 3-phosphate (lysophosphatidic acid or LPA). The next three steps are localized to the endoplasmic reticulum membrane. The enzyme 1-acyl-sn-glycerol-3-phosphate acyltransferase converts LPA into phosphatidic acid (1,2-diacyl-sn-glycerol 3-phosphate) by esterifying an acyl-group to the sn-2 position of the glycerol backbone. Next, magnesium-dependent phosphatidate phosphatase catalyzes the conversion of phosphatidic acid into diacylglycerol. Last, the enzyme diacylglycerol O-acyltransferase synthesizes triacylglycerol from diacylglycerol and a fatty acyl-CoA.

Reactions:
1. NADH + Dihydroxyacetone phosphate + Hydrogen Ion => NAD + Glycerol 3-phosphate; catalyst: Glycerol-3-phosphate dehydrogenase [NAD(+)], cytoplasmic (GPD1)
2. Eicosanoyl-CoA + Glycerol 3-phosphate => Coenzyme A + LPA(20:0/0:0); catalyst: Glycerol-3-phosphate acyltransferase 1, mitochondrial (GPAM)
3. LPA(20:0/0:0) + Isononadecanoyl-CoA => Coenzyme A + PA(20:0/i-19:0); catalyst: 1-acyl-sn-glycerol-3-phosphate acyltransferase alpha (AGPAT1)
4. PA(20:0/i-19:0) + Water => Phosphate + DG(20:0/i-19:0/0:0); catalyst: Phosphatidate phosphatase LPIN1 (LPIN1)
5. Nonadecanoyl-CoA + DG(20:0/i-19:0/0:0) => Coenzyme A + TG(20:0/i-19:0/19:0); catalyst: Diacylglycerol O-acyltransferase 1 (DGAT1)

Linked pathways:
Glycolysis via Dihydroxyacetone phosphate

Proteins:
Glycerol-3-phosphate acyltransferase 1, mitochondrial (GPAM, Q9HCL2); Glycerol-3-phosphate dehydrogenase [NAD(+)], cytoplasmic (GPD1, P21695); 1-acyl-sn-glycerol-3-phosphate acyltransferase alpha (AGPAT1, Q99943); Diacylglycerol O-acyltransferase 1 (DGAT1, O75907); Phosphatidate phosphatase LPIN1 (LPIN1, Q14693)

Metabolites:
Coenzyme A; DG(20:0/i-19:0/0:0); Dihydroxyacetone phosphate; Eicosanoyl-CoA; Glycerol 3-phosphate; Hydrogen Ion; Isononadecanoyl-CoA; LPA(20:0/0:0); NAD; NADH; Nonadecanoyl-CoA; PA(20:0/i-19:0); Phosphate; TG(20:0/i-19:0/19:0); Water

References:
PMID 18238778, PMID 21873652, PMID 16214399, PMID 8944226, PMID 24549054, PMID 7772607, PMID 14702039, PMID 17974005

Pathway: De Novo Triacylglycerol Biosynthesis TG(20:0/i-19:0/19:0) (SMP0034281, PW035183)